Path2Models BMID000000142679: Terpenoid backbone biosynthesis
Organism: Desulfomonile tiedjei (strain ATCC 49306 / DSM 6799 / DCB-1)
18 reactions and 25 genes.
The model assigns no subsystems; reactions are grouped by the KEGG pathway of their KEGG reaction, so a group may be only a fragment of its pathway. Arrows are two-way because the pipeline did not curate directions.

- CoA + acetoacetyl-CoA(4-) <-> 2 acetyl-CoA(4-) in the intracellular. Acetyl-CoA:acetyl-CoA C-acetyltransferase (EC 2.3.1.16, 2.3.1.9), encoded by Desti_0807 or Desti_1477 or Desti_1637 or Desti_1764 or Desti_2138 or Desti_2159 or Desti_2250 or Desti_2452 or Desti_3732 or Desti_5039 or Desti_5425 or Desti_5426 or Desti_5428.
- H(+) + pyruvate + D-glyceraldehyde 3-phosphate <-> CO(2) + 1-deoxy-D-xylulose 5-phosphate(2-) in the intracellular. 1-Deoxy-D-xylulose-5-phosphate pyruvate-lyase (carboxylating) (EC 2.2.1.7), encoded by Desti_1492.
- H(+) + NADPH + 1-deoxy-D-xylulose 5-phosphate(2-) <-> 2-C-methyl-D-erythritol 4-phosphate(2-) + NADP(+) in the intracellular. 1-Deoxy-D-xylulose-5-phosphate isomeroreductase (EC 1.1.1.267), encoded by Desti_3978.
- H(+) + diphosphate(3-) + 4-CDP-2-C-methyl-D-erythritol(2-) <-> H(+) + 2-C-methyl-D-erythritol 4-phosphate(2-) + CTP(3-) in the intracellular. CTP: 2-C-Methyl-D-erythritol 4-phosphate cytidylyltransferase (EC 2.7.7.60), encoded by Desti_3128.
- Dimethylallyl diphosphate + H2O + NADP(+) <-> H(+) + NADPH + 1-hydroxy-2-methyl-2-(E)-butenyl 4-diphosphate in the intracellular. dimethyallyl diphosphate:NADP+ oxidoreductase (EC 1.17.1.2), encoded by Desti_5240.
- H(+) + 2-C-methyl-D-erythritol 2,4-cyclic diphosphate(2-) + 2 reduced ferredoxin <-> 2 oxidized ferredoxin + H2O + 1-hydroxy-2-methyl-2-(E)-butenyl 4-diphosphate in the intracellular. (E)-4-hydroxy-3-methylbut-2-en-1-yl-diphosphate:oxidized ferredoxin oxidoreductase (hydrating) (EC 1.17.7.1), encoded by Desti_0474.
- Dimethylallyl diphosphate + H2O + NAD(+) <-> H(+) + NADH(2-) + 1-hydroxy-2-methyl-2-(E)-butenyl 4-diphosphate in the intracellular. R08210 (EC 1.17.1.2), encoded by Desti_5240.
- H2O + NADP(+) + Isopentenyl diphosphate <-> H(+) + NADPH + 1-hydroxy-2-methyl-2-(E)-butenyl 4-diphosphate in the intracellular. isopentenyl-diphosphate:NAD(P)+ oxidoreductase (EC 1.17.1.2), encoded by Desti_5240.
- H2O + NAD(+) + Isopentenyl diphosphate <-> H(+) + NADH(2-) + 1-hydroxy-2-methyl-2-(E)-butenyl 4-diphosphate in the intracellular. isopentenyl-diphosphate:NAD+ oxidoreductase (EC 1.17.1.2), encoded by Desti_5240.
- H(+) + 4-CDP-2-C-methyl-D-erythritol 2-phosphate + ADP <-> 4-CDP-2-C-methyl-D-erythritol(2-) + ATP in the intracellular. ATP:4-(Cytidine 5'-diphospho)-2-C-methyl-D-erythritol 2-phosphotransferase (EC 2.7.1.148), encoded by Desti_3268.
- 4-CDP-2-C-methyl-D-erythritol 2-phosphate <-> 2-C-methyl-D-erythritol 2,4-cyclic diphosphate(2-) + CMP in the intracellular. 2-Phospho-4-(cytidine 5'-diphospho)-2-C-methyl-D-erythritol CMP-lyase (cyclizing) (EC 4.6.1.12), encoded by Desti_1088.
- Dimethylallyl diphosphate + Isopentenyl diphosphate <-> Geranyl diphosphate + diphosphate(3-) in the intracellular. GPPSYN-RXN (EC 2.5.1.1, 2.5.1.10, 2.5.1.29), encoded by Desti_1491.
- Geranyl diphosphate + Isopentenyl diphosphate <-> diphosphate(3-) + Farnesyl diphosphate in the intracellular. Geranyl-diphosphate:isopentenyl-diphosphate geranyltrans-transferase (EC 2.5.1.1, 2.5.1.10, 2.5.1.29), encoded by Desti_1491.
- Farnesyl diphosphate + 8 Isopentenyl diphosphate <-> 8 diphosphate(3-) + Undecaprenyl diphosphate in the intracellular. (2E,6E)-farnesyl-diphosphate:isopentenyl-diphosphate cistransferase (adding 8 isopentenyl units) (EC 2.5.1.31), encoded by Desti_3976.
- Farnesyl diphosphate + Isopentenyl diphosphate <-> diphosphate(3-) + Geranylgeranyl diphosphate in the intracellular. trans,trans-Farnesyl-diphosphate:isopentenyl-diphosphate farnesyltranstransferase (EC 2.5.1.29), encoded by Desti_1491.
- Farnesyl diphosphate + 4 Isopentenyl diphosphate <-> 4 diphosphate(3-) + all-trans-Heptaprenyl diphosphate in the intracellular. (2E,6E)-farnesyl-diphosphate:isopentenyl-diphosphate farnesyltranstransferase (adding 4 isopentenyl units) (EC 2.5.1.30), encoded by Desti_1159.
- Farnesyl diphosphate + 5 Isopentenyl diphosphate <-> 5 diphosphate(3-) + all-trans-Octaprenyl diphosphate in the intracellular. (2E,6E)-farnesyl-diphosphate:isopentenyl-diphosphate farnesyltranstransferase (adding 5 isopentenyl units) (EC 2.5.1.90), encoded by Desti_3132.
- H2O + S-Farnesyl protein <-> a peptide + Protein C-terminal S-farnesyl-L-cysteine in the intracellular. CAAX protease (EC 3.4.22.-, 3.4.24.84), encoded by Desti_3827.

Genes: Desti_0807, Desti_1477, Desti_1637, Desti_1764, Desti_2138, Desti_2159, Desti_2250, Desti_2452, Desti_3732, Desti_5039, Desti_5425, Desti_5426, Desti_5428, Desti_1492, Desti_3978, Desti_3128, Desti_3268, Desti_1088, Desti_0474, Desti_5240, Desti_1491, Desti_3976, Desti_1159, Desti_3132, Desti_3827